Pyruvate metabolism in Escherichia coli (genome 562.16323)
Subsystem of BiGGr 562_16323, a genome-scale metabolic model of Escherichia coli (genome 562.16323). It holds 9 reactions and 24 genes.
The model file names no subsystems; reactions are grouped by the subsystem or pathway that their identifiers have in BiGG, VMH, KEGG or MetaCyc, so a group may be only a fragment of its pathway.

1. acetate kinase, EC 2.7.2.1, 2.7.2.15
   acetate + ATP(4-) <-> acetyl phosphate(2-) + ADP(3-)  (cytosol)
   Genes: BPCIENNM_01706 or BPCIENNM_02308 or BPCIENNM_00743
   Rhea 11352

2. phosphotransacetylase, EC 2.3.1.8
   acetyl-CoA(4-) + phosphate <-> acetyl phosphate(2-) + coenzyme A(4-)  (cytosol)
   Genes: BPCIENNM_01705 or BPCIENNM_01563
   Rhea 19521

3. acetaldehyde dehydrogenase (acetylating), EC 1.2.1.10
   acetaldehyde + coenzyme A(4-) + NAD(1-) <-> acetyl-CoA(4-) + hydron + NADH(2-)  (cytosol)
   Genes: BPCIENNM_03999 or BPCIENNM_03011
   Rhea 23288

4. alcohol dehydrogenase (ethanol), EC 1.1.1.1, 1.1.1.71
   ethanol + NAD(1-) <-> acetaldehyde + hydron + NADH(2-)  (cytosol)
   Genes: BPCIENNM_03011 or BPCIENNM_02667
   Rhea 25290

5. oxaloacetate decarboxylase, EC 1.1.1.38, 1.1.1.40, 4.1.1.3
   hydron + oxaloacetate(2-) -> CO2 + pyruvate  (cytosol)
   Genes: BPCIENNM_02307
   Rhea 15641

6. pyruvate formate lyase, EC 2.3.1.54
   coenzyme A(4-) + pyruvate -> acetyl-CoA(4-) + formate  (cytosol)
   Genes: (BPCIENNM_03386 and BPCIENNM_03385) or (BPCIENNM_03386 and BPCIENNM_00744) or (BPCIENNM_04931 and BPCIENNM_04930) or (BPCIENNM_03386 and BPCIENNM_03385 and BPCIENNM_01380)
   Rhea 11844

7. Formate-hydrogen lyase
   formate + hydron -> CO2 + dihydrogen  (cytosol)
   Genes: BPCIENNM_04736 and BPCIENNM_01266 and BPCIENNM_01265 and BPCIENNM_01264 and BPCIENNM_01268 and BPCIENNM_01267 and BPCIENNM_01269
   Rhea 27610 Closed in the default model.

8. D-lactate dehydrogenase, EC 1.1.1.28
   (R)-lactate + NAD(1-) <-> hydron + NADH(2-) + pyruvate  (cytosol)
   Genes: BPCIENNM_02765
   Rhea 16369

9. acetyl-CoA synthetase, EC 6.2.1.1
   acetate + ATP(4-) + coenzyme A(4-) -> acetyl-CoA(4-) + adenosine 5'-monophosphate(2-) + diphosphate(3-)  (cytosol)
   Genes: BPCIENNM_04748
   Rhea 23176

Genes: BPCIENNM_03999, BPCIENNM_03011, BPCIENNM_04748, BPCIENNM_03386, BPCIENNM_03385, BPCIENNM_00744, BPCIENNM_04931, BPCIENNM_04930, BPCIENNM_01380, BPCIENNM_01705, BPCIENNM_01563, BPCIENNM_01706, BPCIENNM_02308, BPCIENNM_00743, BPCIENNM_02667, BPCIENNM_02307, BPCIENNM_04736, BPCIENNM_01266, BPCIENNM_01265, BPCIENNM_01264, BPCIENNM_01268, BPCIENNM_01267, BPCIENNM_01269, BPCIENNM_02765